Methylglyoxal Metabolism in an organism or community that the file does not name
Subsystem of SRR9220031.asm1 (Gibbons-Lab/2021_microbiome_course_data), a genome-scale metabolic model of an organism or community that the file does not name. It holds 4 reactions and 11 genes.
The model file names no subsystems; reactions are grouped by the subsystem or pathway that their identifiers have in BiGG, VMH, KEGG or MetaCyc, so a group may be only a fragment of its pathway.

- Dihydroxyacetone phosphate => Methylglyoxal + Phosphate in the cytosol. Methylglyoxal synthase (EC 4.2.3.3), encoded by k141_32_18 or k141_72_18 (can also be spontaneous).
- H+ + Methylglyoxal + NADPH => Acetol cytosol + NADP+ in the cytosol. Aldose reductase (methylglyoxal) (EC 1.1.1.-), encoded by k141_104_18 or k141_114_41 or k141_37_1 or k141_41_50 or k141_74_139 or k141_74_173 or k141_74_196.
- H+ + Methylglyoxal + NADH => D-Lactaldehyde + NAD+ in the cytosol. D-Lactaldehyde:NAD+ 1-oxidoreductase (EC 1.1.1.78, 1.1.1.79), encoded by k141_114_41 or k141_41_50 or k141_93_7.
- H+ + D-Lactaldehyde + NADH <=> (R)-Propane-1,2-diol + NAD+ in the cytosol. Lacaldehyde reductase (R-propane-1,2-diol forming) (EC 1.1.1.77), encoded by k141_32_57 or k141_41_50.

Genes: k141_104_18, k141_114_41, k141_37_1, k141_41_50, k141_74_139, k141_74_173, k141_74_196, k141_93_7, k141_32_57, k141_32_18, k141_72_18